Brevundimonas-naejangsanensis (paromita98/RECONSTRUCTION-OF-GENOME-SCALE-METABOLIC-MODEL): salidroside biosynthesis
Organism: Brevundimonas naejangsanensis
17 reactions.

- NAD + Ethanol <=> H+ + NADH + Acetaldehyde in the cytosol. Ethanol:NAD+ oxidoreductase (EC 1.1.1.1), no gene assigned. KEGG R00754; MetaNetX MNXR95725.
- NAD + Glycerol <=> H+ + NADH + D-Glyceraldehyde in the cytosol. Glycerol:NAD+ oxidoreductase (EC 1.1.1.1), no gene assigned. KEGG R01036; MetaNetX MNXR95709.
- NAD + Retinol <=> H+ + NADH + Retinal in the cytosol. Retinol:NAD+ oxidoreductase (EC 1.1.1.1), no gene assigned. KEGG R02124; MetaNetX MNXR103439.
- H+ + NADH + Propanal <=> NAD + Optal in the cytosol. Propane-1,3-diol:NAD+ 1-oxidoreductase (EC 1.1.1.1), no gene assigned. KEGG R02377; MetaNetX MNXR95727.
- NAD + 2-phenylethanol <=> H+ + NADH + alpha-Tolualdehyde in the cytosol. Phenylethylalcohol:NAD+ oxidoreductase (EC 1.1.1.1), no gene assigned. KEGG R02611; MetaNetX MNXR95722.
- NAD + Tyrosol <=> H+ + NADH + 4-Hydroxyphenylacetaldehyde in the cytosol. 4-Hydroxyphenylethanol:NAD+ oxidoreductase (EC 1.1.1.1), no gene assigned. KEGG R04304; MetaNetX MNXR108795.
- NAD + 5beta-Cholestane-3alpha,7alpha,26-triol <=> H+ + NADH + 3alpha,7alpha-Dihydroxy-5beta-cholestan-26-al in the cytosol. rxn03282 (EC 1.1.1.1), no gene assigned. KEGG R04805; MetaNetX MNXR109129.
- NAD + 3,4-Dihydroxyphenylethyleneglycol <=> H+ + NADH + 3,4-Dihydroxymandelaldehyde in the cytosol. 3,4-Dihydroxyphenylethyleneglycol:NAD+ oxidoreductase (EC 1.1.1.1), no gene assigned. KEGG R04880; MetaNetX MNXR94833.
- NAD + Isoamyl alcohol <=> H+ + NADH + 3-Methylbutanal in the cytosol. 3-Methylbutanol:NAD(P) oxidoreductase (EC 1.1.1.1), no gene assigned. MetaNetX MNXR95720.
- NAD + 1-Naphthalenemethanol <=> H+ + NADH + 1-Naphthaldehyde in the cytosol. 1-hydroxymethylnaphthalene:NAD+ oxidoreductase (EC 1.1.1.1), no gene assigned. KEGG R06917; MetaNetX MNXR110642.
- NAD + (2-Naphthyl)methanol <=> H+ + NADH + 2-Naphthaldehyde in the cytosol. (2-naphthyl)methanol:NAD+ oxidoreductase (EC 1.1.1.1), no gene assigned. KEGG R06927; MetaNetX MNXR110652.
- H+ + NADH + Chloral hydrate => H2O + NAD + Trichloroethanol in the cytosol. Trichloroethanol:NAD+ oxidoreductase (EC 1.1.1.1), no gene assigned. KEGG R07105; MetaNetX MNXR110813.
- H+ + NADH + Aldophosphamide <=> NAD + Alcophosphamide in the cytosol. alcophosphamide:NAD+ oxidoreductase (EC 1.1.1.1), no gene assigned. KEGG R08281; MetaNetX MNXR111836.
- NAD + 2-Phenyl-1,3-propanediol monocarbamate <=> H+ + NADH + 3-Carbamoyl-2-phenylpropionaldehyde in the cytosol. 2-phenyl-1,3-propanediol monocarbamate:NAD+ oxidoreductase (EC 1.1.1.1), no gene assigned. KEGG R08306; MetaNetX MNXR111858.
- NAD + 4-Hydroxy-5-phenyltetrahydro-1,3-oxazin-2-one <=> H+ + NADH + 5-Phenyl-1,3-oxazinane-2,4-dione in the cytosol. 4-hydroxy-5-phenyltetrahydro-1,3-oxazin-2-one:NAD+ oxidoreductase (EC 1.1.1.1), no gene assigned. KEGG R08310; MetaNetX MNXR111862.
- NAD + trans-3-Chloro-2-propene-1-ol <=> H+ + NADH + 3-Chloroallyl aldehyde in the cytosol. trans-3-Chloro-2-propene-1-ol:NAD+ oxidoreductase (EC 1.1.1.1), no gene assigned. KEGG R05233; MetaNetX MNXR109409.
- NAD + cis-3-Chloro-2-propene-1-ol <=> H+ + NADH + cis-3-Chloroallyl aldehyde in the cytosol. cis-3-Chloro-2-propene-1-ol:NAD+ oxidoreductase (EC 1.1.1.1), no gene assigned. KEGG R05234; MetaNetX MNXR109410.